Methionine Metabolism in Fenollaria timonensis GD5
Subsystem of EMBL GEMs Fenollaria timonensis GD5, a genome-scale metabolic model of Fenollaria timonensis GD5. It holds 5 reactions and 4 genes.
The model file names no subsystems; reactions are grouped by the subsystem or pathway that their identifiers have in BiGG, VMH, KEGG or MetaCyc, so a group may be only a fragment of its pathway.

- L-Cystathionine + H2O -> L-Homocysteine + Ammonium + Pyruvate in the cytosol. Cystathionine b-lyase (EC 4.4.1.8), encoded by WP_058260269.1.
- S-Adenosyl-L-homocysteine + H2O <-> Adenosine + L-Homocysteine in the cytosol. Adenosylhomocysteinase (EC 3.3.1.1), no gene assigned.
- 5-Methyltetrahydrofolate + L-Homocysteine -> H+ + L-Methionine + 5,6,7,8-Tetrahydrofolate in the cytosol. Methionine synthase (EC 2.1.1.13), encoded by WP_058259519.1 or WP_058260382.1.
- ATP + H2O + L-Methionine -> S-Adenosyl-L-methionine + Phosphate + Diphosphate in the cytosol. Methionine adenosyltransferase (EC 2.5.1.6), encoded by WP_058259480.1.
- S-Adenosyl-L-methionine + Cytosine <-> S-Adenosyl-L-homocysteine + H+ + 5-Methylcytosine in the cytosol. Cytosine 5 methyltransferase (EC 2.1.1.37), no gene assigned.